One subsystem of Enterobacter-Hormaechei (paromita98/RECONSTRUCTION-OF-GENOME-SCALE-METABOLIC-MODEL), a genome-scale metabolic model of Enterobacter hormaechei: 6 reactions and 1 gene.

reaction | equation | compartment | EC | gene rule | PMID
methanol:hydrogen-peroxide oxidoreductase | H2O2 + Methanol → 2 H2O + Formaldehyde | cytosol | 1.11.1.6, 1.11.1.21 | NZ_CP035385_1_1932781_1930724 | -
beta-D-glucuronoside glucuronosohydrolase | H2O + Luteolin 7-O-[beta-D-glucuronosyl-(1->2)-beta-D-glucuronide]-4'-O-beta-D- glucuronide → Glucuronate + Luteolin 7-O-beta-D-diglucuronide | cytosol | 3.2.1.31 | - | -
SN38 glucuronide glucuronosohydrolase | H2O + SN-38G → Glucuronate + SN-38 | cytosol | 3.2.1.31 | - | -
beta-D-glucuronoside glucuronosohydrolase | H2O + Luteolin 7-O-[beta-D-glucuronosyl-(1->2)-beta-D-glucuronide]-4'-O-beta-D- glucuronide → Luteolin 7-O-beta-D-diglucuronide + beta-D-Glucuronic acid | cytosol | 3.2.1.31 | - | -
SN38 glucuronide glucuronosohydrolase | H2O + SN-38G → SN-38 + beta-D-Glucuronic acid | cytosol | 3.2.1.31 | - | -
L-phenylalanine:oxygen oxidoreductase (decarboxylating) | O2 + L-Phenylalanine → H2O + CO2 + 2-Phenylacetamide | cytosol | 1.11.1.7 | - | -

Subsystem: luteolin triglucuronide degradation